One carbon pool by folate in Streptococcus mutans B04Sm5
Subsystem of 1225197.5 (emmamglass/PATHGENN), a genome-scale metabolic model of Streptococcus mutans B04Sm5. It holds 14 reactions and 10 genes.
The model file names no subsystems; reactions are grouped by the subsystem or pathway that their identifiers have in BiGG, VMH, KEGG or MetaCyc, so a group may be only a fragment of its pathway.
The model names genes by KEGG entries, such as lcn:C270_04450. These are probably homologs, not this organism's own genes.

reaction | equation | compartment | EC | gene rule | PMID
rxn32228_c: 5-Formyltetrahydrofolate Cyclo-Ligase | 5-Formyltetrahydrofolate + ATP -> ADP + Phosphate + 5-10-Methenyltetrahydrofolate | cytosol | 6.3.3.2 | lcn:C270_04450 or rum:CK1_06990 or smj:SMULJ23_1650 | -
rxn35246_c: Methenyltetrahydrofolate Cyclohydrolase | 10-Formyltetrahydrofolate + H+ <-> 5-10-Methenyltetrahydrofolate + H2O | cytosol | 3.5.4.9 | smc:SmuNN2025_1403 | -
rxn32777_c: Methylenetetrahydrofolate Dehydrogenase (Nadp+) | NADPH + 5-10-Methenyltetrahydrofolate <-> NADP + 5-10-Methylenetetrahydrofolate | cytosol | 1.5.1.5 | smc:SmuNN2025_1403 | -
rxn35346_c: 5-Methyltetrahydrofolate:Nad+ Oxidoreductase | NADH + H+ + 5-10-Methylenetetrahydrofolate <-> 5-Methyltetrahydrofolate + NAD | cytosol | 1.5.1.20 | sags:SaSA20_1663 | -
rxn31870_c: 5,10-methylenetetrahydrofolate reductase (FADH)-(NADP) | NADPH + H+ + 5-10-Methylenetetrahydrofolate <-> NADP + 5-Methyltetrahydrofolate | cytosol | 1.5.1.20 | sags:SaSA20_1663 | -
rxn35343_c: N2-Formyl-N1-(5-phospho-D-ribosyl)glycinamide formyltransferase | N-Formyl-GAR + 2 H+ + Tetrahydrofolate <-> H2O + 5-10-Methenyltetrahydrofolate + GAR | cytosol | 2.1.2.2 | sie:SCIM_0026 | -
rxn12649_c: 5,6,7,8-Tetrahydrofolate:Nadp+ Oxidoreductase | Folate + 2 NADPH + 2 H+ <-> 2 NADP + Tetrahydrofolate | cytosol | 1.5.1.3 | smu:SMU_947 | -
rxn30104_c: 5,6,7,8-tetrahydrofolate:NADP+ oxidoreductase | NADP + Tetrahydrofolate <-> NADPH + H+ + Dihydrofolate | cytosol | 1.5.1.3 | smu:SMU_947 | -
rxn01601_c: Dihydrofolate:NAD+ oxidoreductase | Dihydrofolate + NAD <-> NADH + H+ + Folate | cytosol | 1.5.1.3 | smu:SMU_947 | -
rxn14120_c: 5,6,7,8-Tetrahydrofolate:NAD+ oxidoreductase | 2 NAD + Tetrahydrofolate <-> 2 NADH + 2 H+ + Folate | cytosol | 1.5.1.3 | smu:SMU_947 | -
rxn01602_c: Dihydrofolate:NADP+ oxidoreductase | NADP + Dihydrofolate <-> NADPH + H+ + Folate | cytosol | 1.5.1.3 | smu:SMU_947 | -
rxn32434_c: 5,6,7,8-Tetrahydrofolate:NAD+ oxidoreductase | NADH + H+ + Dihydrofolate <-> NAD + Tetrahydrofolate | cytosol | 1.5.1.3 | smu:SMU_947 | -
rxn31923_c: Formate--Tetrahydrofolate Ligase | ATP + Formate + Tetrahydrofolate <-> ADP + Phosphate + 10-Formyltetrahydrofolate | cytosol | 6.3.4.3 | smut:SMUGS5_04735 | -
rxn30128_c: 10-Formyltetrahydrofolate:L-methionyl-tRNA N-formyltransferase | L-Methionyl-tRNA + 10-Formyltetrahydrofolate <-> N-Formylmethionyl-tRNA + H+ + Tetrahydrofolate | cytosol | 2.1.2.9 | eat:EAT1b_2867 or smc:SmuNN2025_1490 | -

Genes: smc:SmuNN2025_1403, smu:SMU_947, smut:SMUGS5_04735, sags:SaSA20_1663, lcn:C270_04450, rum:CK1_06990, smj:SMULJ23_1650, sie:SCIM_0026, eat:EAT1b_2867, smc:SmuNN2025_1490